lipid IVA biosynthesis (H. pylori) in an organism or community that the file does not name
Subsystem of Leptolyngbya_sp.O-77 (paromita98/RECONSTRUCTION-OF-GENOME-SCALE-METABOLIC-MODEL), a genome-scale metabolic model of an organism or community that the file does not name. It holds 4 reactions and 4 genes.

1. (R)-3-Hydroxytetradecanoly-[acyl-carrier-protein]:UDP-N-acetyl-glucosamine 3-O-(3-hydroxytetradecanoyl)transferase, EC 2.3.1.129
   UDP-N-acetylglucosamine + HMA => UDP-3-O-(beta-hydroxymyristoyl)-N-acetylglucosamine + ACP  (cytosol)
   Genes: NZ_AP017367_1_259306_258533

2. UDP-3-O-[(3R)-3-hydroxymyristoyl]-N-acetylglucosamine amidohydrolase, EC 3.5.1.108
   H2O + UDP-3-O-(beta-hydroxymyristoyl)-N-acetylglucosamine <=> Acetate + UDP-3-O-(beta-hydroxymyristoyl)-D-glucosamine  (cytosol)
   Genes: NZ_AP017367_1_260820_260005

3. (3R)-3-hydroxymyristoyl-[acyl-carrier protein]:UDP-3-O-[(3R)-3-hydroxymyristoyl]-alpha-D-glucosamine N-acetyltransferase, EC 2.3.1.191
   UDP-3-O-(beta-hydroxymyristoyl)-D-glucosamine + HMA => H+ + UDP-2,3-bis(3-hydroxytetradecanoyl)glucosamine + ACP  (cytosol)
   Genes: NZ_AP017367_1_4964681_4963635

4. UDP-2,3-bis(3-hydroxytetradecanoyl)glucosamine:2,3-bis-(3-hydroxytetradecanoyl)-alpha-D-glucosaminyl-1-phosphate 2,3-bis(3-hydroxytetradecanoyl)-glucosaminyltransferase, EC 2.4.1.182
   UDP-2,3-bis(3-hydroxytetradecanoyl)glucosamine + Lipid X <=> UDP + Lipid A disaccharide  (cytosol)
   Genes: NZ_AP017367_1_258446_257304